# Microbial metabolism in diverse environments - Streptomyces avermitilis (part 1 of 3)
KEGG pathway sma01120
Organism: Streptomyces avermitilis (Prokaryotes > Bacteria > Actinomycetota > Streptomyces)
Projected from a reference pathway through KEGG orthologs, so not all of it need apply to this organism.
Class: Pathway map

Pentose phosphate pathway (Pentose phosphate cycle) (module M00004, complete in this genome)
(1) beta-D-Glucose 6-phosphate <=> D-Glucono-1,5-lactone 6-phosphate. beta-D-Glucose 6-phosphate + NADP+ <=> D-Glucono-1,5-lactone 6-phosphate + NADPH + H+ (R02736, EC 1.1.1.363, 1.1.1.49). Catalysed by glucose-6-phosphate 1-dehydrogenase: zwf1 (SAVERM_1768), zwf2 (SAVERM_6313). Alternatively: beta-D-Glucose 6-phosphate + NAD+ <=> D-Glucono-1,5-lactone 6-phosphate + NADH + H+ (R10907, EC 1.1.1.363). Catalysed by glucose-6-phosphate 1-dehydrogenase: zwf1, zwf2.
(2) D-Glucono-1,5-lactone 6-phosphate <=> 6-Phospho-D-gluconate. D-Glucono-1,5-lactone 6-phosphate + H2O <=> 6-Phospho-D-gluconate (R02035, EC 3.1.1.31). Catalysed by 6-phosphogluconolactonase: pgl (SAVERM_6311); 6-phosphogluconolactonase: SAVERM_7429.
(3) 6-Phospho-D-gluconate <=> D-Ribulose 5-phosphate. 6-Phospho-D-gluconate + NADP+ <=> D-Ribulose 5-phosphate + CO2 + NADPH + H+ (R01528, EC 1.1.1.44). Catalysed by 6-phosphogluconate dehydrogenase: gnd1 (SAVERM_1771), gnd2 (SAVERM_4318), gnd3 (SAVERM_7249). Alternatively: 6-Phospho-D-gluconate + NAD+ <=> D-Ribulose 5-phosphate + CO2 + NADH + H+ (R10221, EC 1.1.1.343). Catalysed by 6-phosphogluconate dehydrogenase: gnd1, gnd2, gnd3.
(4) D-Ribulose 5-phosphate <=> D-Xylulose 5-phosphate (R01529, EC 5.1.3.1). Catalysed by ribulose-phosphate 3-epimerase: rpe (SAVERM_6880).
(5) From the product of step 3: D-Ribulose 5-phosphate <=> D-Ribose 5-phosphate. D-Ribose 5-phosphate <=> D-Ribulose 5-phosphate (R01056, EC 5.3.1.6). Catalysed by ribose 5-phosphate isomerase B: rpiB1 (SAVERM_1547), rpiB2 (SAVERM_5426).
(6) D-Ribose 5-phosphate + D-Xylulose 5-phosphate <=> Sedoheptulose 7-phosphate + D-Glyceraldehyde 3-phosphate. Sedoheptulose 7-phosphate + D-Glyceraldehyde 3-phosphate <=> D-Ribose 5-phosphate + D-Xylulose 5-phosphate (R01641, EC 2.2.1.1). Catalysed by transketolase: SAVERM_1623, tkt1 (SAVERM_1766), tkt3 (SAVERM_1891), tkt2 (SAVERM_6315).
(7) Sedoheptulose 7-phosphate + D-Glyceraldehyde 3-phosphate <=> D-Erythrose 4-phosphate + D-Fructose 6-phosphate (R08575, EC 2.2.1.2). Catalysed by transaldolase: tal1 (SAVERM_1767), tal2 (SAVERM_6314).
(8) D-Erythrose 4-phosphate + D-Xylulose 5-phosphate <=> D-Fructose 6-phosphate + D-Glyceraldehyde 3-phosphate. D-Fructose 6-phosphate + D-Glyceraldehyde 3-phosphate <=> D-Erythrose 4-phosphate + D-Xylulose 5-phosphate (R01067, EC 2.2.1.1). Catalysed by transketolase: SAVERM_1623, tkt1, tkt3, tkt2.
(9) D-Fructose 6-phosphate <=> alpha-D-Glucose 6-phosphate. alpha-D-Glucose 6-phosphate <=> D-Fructose 6-phosphate (R13199, EC 5.3.1.9). Catalysed by glucose-6-phosphate isomerase: pgi1 (SAVERM_1770), pgi2 (SAVERM_6302).
(10) alpha-D-Glucose 6-phosphate <=> beta-D-Glucose 6-phosphate (R02739, EC 5.3.1.9). Catalysed by glucose-6-phosphate isomerase: pgi1, pgi2.

Ectoine biosynthesis, aspartate => ectoine (module M00033, complete in this genome)
(1) L-Aspartate <=> 4-Phospho-L-aspartate. ATP + L-Aspartate <=> ADP + 4-Phospho-L-aspartate (R00480, EC 2.7.2.4). Catalysed by aspartate kinase: lysC (SAVERM_4559).
(2) 4-Phospho-L-aspartate <=> L-Aspartate 4-semialdehyde. L-Aspartate 4-semialdehyde + Orthophosphate + NADP+ <=> 4-Phospho-L-aspartate + NADPH + H+ (R02291, EC 1.2.1.11). Catalysed by aspartate-semialdehyde dehydrogenase: asd1 (SAVERM_4560), asd2 (SAVERM_5397).
(3) L-Aspartate 4-semialdehyde <=> L-2,4-Diaminobutanoate. L-Glutamate + L-Aspartate 4-semialdehyde <=> 2-Oxoglutarate + L-2,4-Diaminobutanoate (R06977, EC 2.6.1.76). Catalysed by diaminobutyrate-2-oxoglutarate transaminase: SAVERM_2467, ectB (SAVERM_6397).
(4) L-2,4-Diaminobutanoate <=> N(gamma)-Acetyldiaminobutyrate. L-2,4-Diaminobutanoate + Acetyl-CoA <=> N(gamma)-Acetyldiaminobutyrate + CoA (R06978, EC 2.3.1.178). Catalysed by L-2,4-diaminobutyric acid acetyltransferase: ectA (SAVERM_6398).
(5) N(gamma)-Acetyldiaminobutyrate <=> Ectoine. N(gamma)-Acetyldiaminobutyrate <=> H2O + Ectoine (R06979, EC 4.2.1.108). Catalysed by L-ectoine synthase: ectC (SAVERM_6396).

Assimilatory sulfate reduction, sulfate => H2S (module M00176, complete in this genome)
(1) Sulfate <=> Adenylyl sulfate. ATP + Sulfate <=> Diphosphate + Adenylyl sulfate (R00529, EC 2.7.7.4). Catalysed by sulfate adenylyltransferase subunit 1: cysN1 (SAVERM_2132), cysN2 (SAVERM_2314); sulfate adenylyltransferase subunit 2: cysD1 (SAVERM_2131), cysD2 (SAVERM_2313).
(2) Adenylyl sulfate <=> 3'-Phosphoadenylyl sulfate. ATP + Adenylyl sulfate <=> ADP + 3'-Phosphoadenylyl sulfate (R00509, EC 2.7.1.25). Catalysed by adenylylsulfate kinase: cysC1 (SAVERM_2130), cysC2 (SAVERM_2312).
(3) 3'-Phosphoadenylyl sulfate <=> Sulfite. Thioredoxin + 3'-Phosphoadenylyl sulfate <=> Thioredoxin disulfide + Sulfite + Adenosine 3',5'-bisphosphate (R02021, EC 1.8.4.8). Catalysed by phosphoadenosine phosphosulfate reductase: cysH (SAVERM_2129).
(4) Sulfite <=> Hydrogen sulfide. Hydrogen sulfide + 3 NADP+ + 3 H2O <=> Sulfite + 3 NADPH + 3 H+ (R00858, EC 1.8.1.2). Catalysed by sulfite reductase (NADPH) flavoprotein alpha-component: narB (SAVERM_2330). Alternatively: Hydrogen sulfide + 6 Oxidized ferredoxin + 3 H2O <=> Sulfite + 6 Reduced ferredoxin + 6 H+ (R00859, EC 1.8.7.1). Catalysed by sulfite reductase (ferredoxin): nirA (SAVERM_2127).

Phosphate acetyltransferase-acetate kinase pathway, acetyl-CoA => acetate (module M00579, complete in this genome)
(1) Acetyl-CoA <=> Acetyl phosphate. Acetyl-CoA + Orthophosphate <=> CoA + Acetyl phosphate (R00230, EC 2.3.1.8). Catalysed by phosphate acetyltransferase: pta (SAVERM_2823).
(2) Acetyl phosphate <=> Acetate. ATP + Acetate <=> ADP + Acetyl phosphate (R00315, EC 2.7.2.1). Catalysed by acetate kinase: ackA (SAVERM_2824).

CAM (Crassulacean acid metabolism), dark (module M00168, complete in this genome)
(1) Phosphoenolpyruvate + CO2 <=> Oxaloacetate. Orthophosphate + Oxaloacetate <=> H2O + Phosphoenolpyruvate + CO2 (R00345, EC 4.1.1.31). Catalysed by phosphoenolpyruvate carboxylase: ppc (SAVERM_3566).
(2) Oxaloacetate <=> (S)-Malate. (S)-Malate + NAD+ <=> Oxaloacetate + NADH + H+ (R00342, EC 1.1.1.37). Catalysed by malate dehydrogenase: mdh (SAVERM_3436).

Reductive citrate cycle (Arnon-Buchanan cycle) (module M00173, partly present)
(1) Acetyl-CoA <=> Pyruvate. 2 Reduced ferredoxin + Acetyl-CoA + CO2 + 2 H+ <=> 2 Oxidized ferredoxin + Pyruvate + CoA (R01196, EC 1.2.7.11). Catalysed by 2-oxoglutarate/2-oxoacid ferredoxin oxidoreductase subunit alpha: korA (SAVERM_4877); 2-oxoglutarate/2-oxoacid ferredoxin oxidoreductase subunit beta: korB (SAVERM_4876).
(2) Pyruvate <=> Phosphoenolpyruvate. ATP + Pyruvate + Orthophosphate <=> AMP + Phosphoenolpyruvate + Diphosphate (R00206, EC 2.7.9.1). Catalysed by pyruvate, orthophosphate dikinase: ppdK (SAVERM_5654).
(3) Phosphoenolpyruvate <=> Oxaloacetate. Reaction R00345 (ppc), as in step 1 of module M00168.
(4) Oxaloacetate <=> (S)-Malate. Reaction R00342 (mdh), as in step 2 of module M00168.
(5) (S)-Malate <=> Fumarate. (S)-Malate <=> Fumarate + H2O (R01082, EC 4.2.1.2). Catalysed by fumarate hydratase, class I: fumB (SAVERM_3218); fumarate hydratase, class II: fumC (SAVERM_3221).
(6) Fumarate <=> Succinate. Quinone + Succinate <=> Hydroquinone + Fumarate (R02164, EC 1.3.5.1). Catalysed by succinate dehydrogenase flavoprotein subunit: sdhA2 (SAVERM_3181), sdhA1 (SAVERM_3397), sdhA3 (SAVERM_7308); succinate dehydrogenase iron-sulfur subunit: sdhB2 (SAVERM_3182), sdhB1 (SAVERM_3398), sdhB3 (SAVERM_7309); succinate dehydrogenase cytochrome b subunit: sdhC1 (SAVERM_3395), sdhC2 (SAVERM_7307); succinate dehydrogenase membrane anchor subunit: sdhD (SAVERM_3396).
(7) Succinate <=> Succinyl-CoA. ATP + Succinate + CoA <=> ADP + Orthophosphate + Succinyl-CoA (R00405, EC 6.2.1.5). Catalysed by succinyl-CoA synthetase alpha subunit: sucD1 (SAVERM_1817), sucD2 (SAVERM_3451); succinyl-CoA synthetase beta subunit: sucC1 (SAVERM_1818), sucC2 (SAVERM_3452).
(8) Succinyl-CoA <=> 2-Oxoglutarate. 2 Reduced ferredoxin + Succinyl-CoA + CO2 + 2 H+ <=> 2 Oxidized ferredoxin + 2-Oxoglutarate + CoA (R01197, EC 1.2.7.11, 1.2.7.3). Catalysed by 2-oxoglutarate/2-oxoacid ferredoxin oxidoreductase subunit alpha: korA; 2-oxoglutarate/2-oxoacid ferredoxin oxidoreductase subunit beta: korB.
(9) 2-Oxoglutarate <=> Isocitrate. Isocitrate + NADP+ <=> 2-Oxoglutarate + CO2 + NADPH + H+ (R00267, EC 1.1.1.42). Catalysed by isocitrate dehydrogenase: icdA (SAVERM_7214).
(10) Isocitrate <=> cis-Aconitate. Isocitrate <=> cis-Aconitate + H2O (R01900, EC 4.2.1.3). Catalysed by aconitate hydratase: acnA (SAVERM_2258).
(11) cis-Aconitate <=> Citrate. Citrate <=> cis-Aconitate + H2O (R01325, EC 4.2.1.3). Catalysed by aconitate hydratase: acnA.
(12) Citrate <=> (3S)-Citryl-CoA. Reaction R01322. No gene is listed for this step.
(13) (3S)-Citryl-CoA <=> Oxaloacetate + Acetyl-CoA. Reaction R00354. No gene is listed for this step.

Reductive pentose phosphate cycle (Calvin cycle) (module M00165, partly present)
(1) CO2 + D-Ribulose 1,5-bisphosphate <=> 3-Phospho-D-glycerate. Reaction R00024. No gene is listed for this step.
(2) 3-Phospho-D-glycerate <=> 3-Phospho-D-glyceroyl phosphate. ATP + 3-Phospho-D-glycerate <=> ADP + 3-Phospho-D-glyceroyl phosphate (R01512, EC 2.7.2.3). Catalysed by phosphoglycerate kinase: pgk (SAVERM_6297).
(3) 3-Phospho-D-glyceroyl phosphate <=> D-Glyceraldehyde 3-phosphate. D-Glyceraldehyde 3-phosphate + Orthophosphate + NAD+ <=> 3-Phospho-D-glyceroyl phosphate + NADH + H+ (R01061, EC 1.2.1.12). Catalysed by glyceraldehyde 3-phosphate dehydrogenase (phosphorylating): gap1 (SAVERM_2990), gap2 (SAVERM_6296).
(4) D-Glyceraldehyde 3-phosphate <=> Glycerone phosphate (R01015, EC 5.3.1.1). Catalysed by triosephosphate isomerase (TIM): tpiA (SAVERM_6298).
(5) D-Glyceraldehyde 3-phosphate + Glycerone phosphate <=> D-Fructose 1,6-bisphosphate. D-Fructose 1,6-bisphosphate <=> Glycerone phosphate + D-Glyceraldehyde 3-phosphate (R01068, EC 4.1.2.13). Catalysed by fructose-bisphosphate aldolase, class II: gatY (SAVERM_1445), fbaA (SAVERM_4523).
(6) D-Fructose 1,6-bisphosphate <=> D-Fructose 6-phosphate. D-Fructose 1,6-bisphosphate + H2O <=> D-Fructose 6-phosphate + Orthophosphate (R00762, EC 3.1.3.11). Catalysed by fructose-1,6-bisphosphatase II: glpX (SAVERM_3215).
(7) D-Fructose 6-phosphate + D-Glyceraldehyde 3-phosphate <=> D-Erythrose 4-phosphate + D-Xylulose 5-phosphate. Reaction R01067 (SAVERM_1623, tkt1, tkt3, tkt2), as in step 8 of module M00004.
(8) D-Erythrose 4-phosphate + Glycerone phosphate <=> Sedoheptulose 1,7-bisphosphate. Sedoheptulose 1,7-bisphosphate <=> Glycerone phosphate + D-Erythrose 4-phosphate (R01829, EC 4.1.2.13). Catalysed by fructose-bisphosphate aldolase, class II: gatY, fbaA.
(9) From the product of step 7: D-Erythrose 4-phosphate + D-Fructose 6-phosphate <=> Sedoheptulose 7-phosphate + D-Glyceraldehyde 3-phosphate. Reaction R08575 (tal1, tal2), as in step 7 of module M00004.
(10) From the product of step 8: Sedoheptulose 1,7-bisphosphate <=> Sedoheptulose 7-phosphate. Reaction R01845. No gene is listed for this step.
(11) Sedoheptulose 7-phosphate + D-Glyceraldehyde 3-phosphate <=> D-Ribose 5-phosphate + D-Xylulose 5-phosphate. Reaction R01641 (SAVERM_1623, tkt1, tkt3, tkt2), as in step 6 of module M00004.
(12) D-Ribose 5-phosphate <=> D-Ribulose 5-phosphate. Reaction R01056 (rpiB1, rpiB2), as in step 5 of module M00004.
(13) From the product of step 11: D-Xylulose 5-phosphate <=> D-Ribulose 5-phosphate. Reaction R01529 (rpe), as in step 4 of module M00004.
(14) D-Ribulose 5-phosphate <=> D-Ribulose 1,5-bisphosphate. Reaction R01523. No gene is listed for this step.

Lysine degradation, bacteria, L-lysine => glutarate => succinate/acetyl-CoA (module M00957, partly present)
(1) L-Lysine <=> 5-Aminopentanamide. L-Lysine + Oxygen <=> 5-Aminopentanamide + CO2 + H2O (R00449, EC 1.13.12.2). Catalysed by lysine 2-monooxygenase: SAVERM_6893.
(2) 5-Aminopentanamide <=> 5-Aminopentanoate. 5-Aminopentanamide + H2O <=> 5-Aminopentanoate + Ammonia (R02273, EC 3.5.1.30). Catalysed by 5-aminopentanamidase: SAVERM_6892.
(3) 5-Aminopentanoate <=> 5-Oxopentanoate. 5-Aminopentanoate + 2-Oxoglutarate <=> 5-Oxopentanoate + L-Glutamate (R02274, EC 2.6.1.48). Catalysed by 4-aminobutyrate aminotransferase / (S)-3-amino-2-methylpropionate transaminase / 5-aminovalerate transaminase: gabT (SAVERM_2583).
(4) 5-Oxopentanoate <=> Glutarate. 5-Oxopentanoate + NAD+ + H2O <=> Glutarate + NADH + H+ (R02401, EC 1.2.1.20). Catalysed by succinate-semialdehyde dehydrogenase / glutarate-semialdehyde dehydrogenase: gabD1 (SAVERM_5016), gabD2 (SAVERM_7134), gabD3 (SAVERM_7159).
(5) Glutarate + 2-Oxoglutarate <=> (S)-2-Hydroxyglutarate + Succinate. Reaction R12216. No gene is listed for this step.
(6) (S)-2-Hydroxyglutarate <=> 2-Oxoglutarate. (S)-2-Hydroxyglutarate + Quinone <=> 2-Oxoglutarate + Hydroquinone (R12217, EC 1.1.5.13). Catalysed by (S)-2-hydroxyglutarate dehydrogenase: SAVERM_4114.
(7) From the product of step 4: Glutarate <=> Glutaryl-CoA. Reaction R13035. No gene is listed for this step.
(8) Glutaryl-CoA <=> Crotonoyl-CoA. Glutaryl-CoA + Electron-transferring flavoprotein <=> Crotonoyl-CoA + Reduced electron-transferring flavoprotein + CO2 (R02488, EC 1.3.8.6). Catalysed by glutaryl-CoA dehydrogenase: gcdH2 (SAVERM_1347), fadE12 (SAVERM_6542), gcdH1 (SAVERM_719).
(9) Crotonoyl-CoA <=> (S)-3-Hydroxybutanoyl-CoA. (S)-3-Hydroxybutanoyl-CoA <=> Crotonoyl-CoA + H2O (R03026, EC 4.2.1.17). Catalysed by enoyl-CoA hydratase: echA4 (SAVERM_1245), echA8 (SAVERM_2786), echA12 (SAVERM_3863), echA13 (SAVERM_6203), echA3 (SAVERM_717), echA15 (SAVERM_7216); 3-hydroxyacyl-CoA dehydrogenase / enoyl-CoA hydratase / 3-hydroxybutyryl-CoA epimerase: fadB1 (SAVERM_1680).
(10) (S)-3-Hydroxybutanoyl-CoA <=> Acetoacetyl-CoA. (S)-3-Hydroxybutanoyl-CoA + NAD+ <=> Acetoacetyl-CoA + NADH + H+ (R01975, EC 1.1.1.35). Catalysed by 3-hydroxyacyl-CoA dehydrogenase / enoyl-CoA hydratase / 3-hydroxybutyryl-CoA epimerase: fadB1.
(11) Acetoacetyl-CoA <=> Acetyl-CoA. 2 Acetyl-CoA <=> CoA + Acetoacetyl-CoA (R00238, EC 2.3.1.16, 2.3.1.9). Catalysed by acetyl-CoA C-acetyltransferase: SAVERM_1242, fadA5 (SAVERM_1384), fadA4 (SAVERM_1681), fadA1 (SAVERM_2856), fadA2 (SAVERM_3512), fadA7 (SAVERM_5842), fadA3 (SAVERM_6199); acetyl-CoA acyltransferase: fadA5 (SAVERM_1384), fadA7 (SAVERM_5842), fadA3 (SAVERM_6199), pcaF1 (SAVERM_1604), fadA8 (SAVERM_2233), ltp1 (SAVERM_5866), fadA6 (SAVERM_7026).

Phenylacetate degradation, phenylaxetate => acetyl-CoA/succinyl-CoA (module M00878, partly present)
(1) Phenylacetic acid <=> Phenylacetyl-CoA. ATP + Phenylacetic acid + CoA <=> AMP + Diphosphate + Phenylacetyl-CoA (R02539, EC 6.2.1.30). Catalysed by phenylacetate-CoA ligase: paaK (SAVERM_1257).
(2) Phenylacetyl-CoA <=> 2-(1,2-Epoxy-1,2-dihydrophenyl)acetyl-CoA. Phenylacetyl-CoA + Oxygen + NADPH + H+ <=> 2-(1,2-Epoxy-1,2-dihydrophenyl)acetyl-CoA + H2O + NADP+ (R09838, EC 1.14.13.149). Catalysed by ring-1,2-phenylacetyl-CoA epoxidase subunit PaaA: paaA (SAVERM_4354); ring-1,2-phenylacetyl-CoA epoxidase subunit PaaB: paaB (SAVERM_4353); ring-1,2-phenylacetyl-CoA epoxidase subunit PaaC: paaC (SAVERM_4352); ring-1,2-phenylacetyl-CoA epoxidase subunit PaaD: paaD (SAVERM_4351); ring-1,2-phenylacetyl-CoA epoxidase subunit PaaE: paaE (SAVERM_4350).
(3) 2-(1,2-Epoxy-1,2-dihydrophenyl)acetyl-CoA <=> 2-Oxepin-2(3H)-ylideneacetyl-CoA (R09837, EC 5.3.3.18). Catalysed by 2-(1,2-epoxy-1,2-dihydrophenyl)acetyl-CoA isomerase: SAVERM_3120, echA11 (SAVERM_3829).
(4) 2-Oxepin-2(3H)-ylideneacetyl-CoA <=> 3-Oxo-5,6-dehydrosuberyl-CoA semialdehyde. Reaction R09836. No gene is listed for this step.
(5) 3-Oxo-5,6-dehydrosuberyl-CoA semialdehyde <=> 3-Oxo-5,6-dehydrosuberyl-CoA. Reaction R09820. No gene is listed for this step.
(6) 3-Oxo-5,6-dehydrosuberyl-CoA <=> 5-Carboxy-2-pentenoyl-CoA. 3-Oxo-5,6-dehydrosuberyl-CoA + CoA <=> 5-Carboxy-2-pentenoyl-CoA + Acetyl-CoA (R09839, EC 2.3.1.223). Catalysed by 2-(1,2-epoxy-1,2-dihydrophenyl)acetyl-CoA isomerase: SAVERM_3120, echA11.
(7) 5-Carboxy-2-pentenoyl-CoA <=> (3S)-3-Hydroxyadipyl-CoA. 5-Carboxy-2-pentenoyl-CoA + H2O <=> (3S)-3-Hydroxyadipyl-CoA (R06942, EC 4.2.1.17). Catalysed by enoyl-CoA hydratase: echA4, echA8, echA12, echA13, echA3, echA15; 3-hydroxyacyl-CoA dehydrogenase / enoyl-CoA hydratase / 3-hydroxybutyryl-CoA epimerase: fadB1.
(8) (3S)-3-Hydroxyadipyl-CoA <=> 3-Oxoadipyl-CoA. (3S)-3-Hydroxyadipyl-CoA + NAD+ <=> 3-Oxoadipyl-CoA + NADH + H+ (R06941, EC 1.1.1.157, 1.1.1.35). Catalysed by 3-hydroxybutyryl-CoA dehydrogenase: fadC1 (SAVERM_1909), fadC2 (SAVERM_2045), fadC3 (SAVERM_2870), paaH (SAVERM_4359), fadC5 (SAVERM_6748); 3-hydroxyacyl-CoA dehydrogenase / enoyl-CoA hydratase / 3-hydroxybutyryl-CoA epimerase: fadB1.
(9) 3-Oxoadipyl-CoA <=> Succinyl-CoA. Succinyl-CoA + Acetyl-CoA <=> CoA + 3-Oxoadipyl-CoA (R00829, EC 2.3.1.16). Catalysed by acetyl-CoA acyltransferase: fadA5, fadA7, fadA3, pcaF1, fadA8, ltp1, fadA6.

F420 biosynthesis, archaea (module M00378, partly present)
(1) 5-Amino-6-(1-D-ribitylamino)uracil <=> 5-Amino-5-(4-hydroxybenzyl)-6-(D-ribitylimino)-5,6-dihydrouracil. 5-Amino-6-(1-D-ribitylamino)uracil + L-Tyrosine + S-Adenosyl-L-methionine <=> 5-Amino-5-(4-hydroxybenzyl)-6-(D-ribitylimino)-5,6-dihydrouracil + Iminoglycine + L-Methionine + 5'-Deoxyadenosine (R12161, EC 2.5.1.147). Catalysed by FO synthase: cofG (SAVERM_3794).
(2) 5-Amino-5-(4-hydroxybenzyl)-6-(D-ribitylimino)-5,6-dihydrouracil <=> 7,8-Didemethyl-8-hydroxy-5-deazariboflavin. 5-Amino-5-(4-hydroxybenzyl)-6-(D-ribitylimino)-5,6-dihydrouracil + S-Adenosyl-L-methionine <=> 7,8-Didemethyl-8-hydroxy-5-deazariboflavin + Ammonia + L-Methionine + 5'-Deoxyadenosine (R12162, EC 4.3.1.32). Catalysed by FO synthase: cofG.
(3) New starting compound: (2S)-2-Phospholactate <=> (2S)-Lactyl-2-diphospho-5'-guanosine. (2S)-2-Phospholactate + GTP <=> (2S)-Lactyl-2-diphospho-5'-guanosine + Diphosphate (R09397, EC 2.7.7.68). Catalysed by 2-phospho-L-lactate/phosphoenolpyruvate guanylyltransferase: SAVERM_2682.
(4) (2S)-Lactyl-2-diphospho-5'-guanosine + 7,8-Didemethyl-8-hydroxy-5-deazariboflavin <=> Coenzyme F420-0. 7,8-Didemethyl-8-hydroxy-5-deazariboflavin + (2S)-Lactyl-2-diphospho-5'-guanosine <=> Coenzyme F420-0 + GMP (R09398, EC 2.7.8.28). Catalysed by LPPG:FO 2-phospho-L-lactate transferase: cofD (SAVERM_5040).
(5) Coenzyme F420-0 <=> Coenzyme F420-1. Coenzyme F420-0 + GTP + L-Glutamate <=> Coenzyme F420-1 + GDP + Orthophosphate (R09399, EC 6.3.2.31). Catalysed by dehydro coenzyme F420 reductase / coenzyme F420-0:L-glutamate ligase / coenzyme F420-1:gamma-L-glutamate ligase: cofE (SAVERM_5039).
(6) Coenzyme F420-1 <=> Coenzyme F420. Coenzyme F420-1 + GTP + L-Glutamate <=> Coenzyme F420 + GDP + Orthophosphate (R09400, EC 6.3.2.34). Catalysed by dehydro coenzyme F420 reductase / coenzyme F420-0:L-glutamate ligase / coenzyme F420-1:gamma-L-glutamate ligase: cofE.

Lysine degradation, bacteria, L-lysine => succinate (module M00956, partly present)
(1) L-Lysine <=> Cadaverine. L-Lysine <=> Cadaverine + CO2 (R00462, EC 4.1.1.18). Catalysed by lysine decarboxylase: sidD (SAVERM_5272).
(2) Cadaverine <=> 5-Aminopentanal. Cadaverine + 2-Oxoglutarate <=> 5-Aminopentanal + L-Glutamate (R12214, EC 2.6.1.82). Catalysed by putrescine aminotransferase: rocD3 (SAVERM_2285).
(3) 5-Aminopentanal <=> 5-Aminopentanoate. Reaction R12215. No gene is listed for this step.
(4) 5-Aminopentanoate <=> 5-Oxopentanoate. Reaction R02274 (gabT), as in step 3 of module M00957.
(5) 5-Oxopentanoate <=> Glutarate. Reaction R02401 (gabD1, gabD2, gabD3), as in step 4 of module M00957.
(6) Glutarate + 2-Oxoglutarate <=> (S)-2-Hydroxyglutarate + Succinate. Reaction R12216. No gene is listed for this step.
(7) (S)-2-Hydroxyglutarate <=> 2-Oxoglutarate. Reaction R12217 (SAVERM_4114), as in step 6 of module M00957.

Semi-phosphorylative Entner-Doudoroff pathway, gluconate => glycerate-3P (module M00308, partly present)
(1) D-Gluconic acid <=> 2-Dehydro-3-deoxy-D-gluconate. Reaction R01538. No gene is listed for this step.
(2) 2-Dehydro-3-deoxy-D-gluconate <=> 2-Dehydro-3-deoxy-6-phospho-D-gluconate. ATP + 2-Dehydro-3-deoxy-D-gluconate <=> ADP + 2-Dehydro-3-deoxy-6-phospho-D-gluconate (R01541, EC 2.7.1.45). Catalysed by 2-dehydro-3-deoxygluconokinase: kdgK (SAVERM_3280).
(3) 2-Dehydro-3-deoxy-6-phospho-D-gluconate <=> D-Glyceraldehyde 3-phosphate + Pyruvate (R05605, EC 4.1.2.14). Catalysed by 2-dehydro-3-deoxyphosphogluconate aldolase / (4S)-4-hydroxy-2-oxoglutarate aldolase: kdgA (SAVERM_5878).
(4) D-Glyceraldehyde 3-phosphate <=> 3-Phospho-D-glyceroyl phosphate. Reaction R01061 (gap1, gap2), as in step 3 of module M00165.
(5) 3-Phospho-D-glyceroyl phosphate <=> 3-Phospho-D-glycerate. Reaction R01512 (pgk), as in step 2 of module M00165.

Further reactions
- Acetyl-CoA <=> Malonyl-CoA. ATP + Acetyl-CoA + HCO3- <=> ADP + Orthophosphate + Malonyl-CoA (R00742, EC 6.4.1.2). Catalysed by acetyl-CoA/propionyl-CoA/long-chain acyl-CoA carboxylase, biotin carboxylase, biotin carboxyl carrier protein: accA3 (SAVERM_3337).
- 3-Hydroxypropionyl-CoA <=> Propenoyl-CoA. 3-Hydroxypropionyl-CoA <=> Propenoyl-CoA + H2O (R03045, EC 4.2.1.17). Catalysed by enoyl-CoA hydratase: echA4, echA8, echA12, echA13, echA3, echA15; 3-hydroxyacyl-CoA dehydrogenase / enoyl-CoA hydratase / 3-hydroxybutyryl-CoA epimerase: fadB1.
- Propanoyl-CoA <=> (S)-Methylmalonyl-CoA. ATP + Propanoyl-CoA + HCO3- <=> ADP + Orthophosphate + (S)-Methylmalonyl-CoA (R01859, EC 6.4.1.3). Catalysed by acetyl-CoA/propionyl-CoA/long-chain acyl-CoA carboxylase, biotin carboxylase, biotin carboxyl carrier protein: accA3; propionyl-CoA/long-chain acyl-CoA carboxylase carboxyl transferase subunit: accD4 (SAVERM_3331); acyl-CoA carboxylase epsilon subunit: SAVERM_3332.
- (S)-Methylmalonyl-CoA <=> (R)-Methylmalonyl-CoA. (R)-Methylmalonyl-CoA <=> (S)-Methylmalonyl-CoA (R02765, EC 5.1.99.1). Catalysed by methylmalonyl-CoA/ethylmalonyl-CoA epimerase: SAVERM_2857.
- (R)-Methylmalonyl-CoA <=> Succinyl-CoA (R00833, EC 5.4.99.2). Catalysed by methylmalonyl-CoA mutase: mcmB (SAVERM_2039), meaA2 (SAVERM_2040); methylmalonyl-CoA mutase, N-terminal domain: mcmA2 (SAVERM_3382).
- Crotonoyl-CoA <=> (2S)-Ethylmalonyl-CoA. (2S)-Ethylmalonyl-CoA + NADP+ <=> Crotonoyl-CoA + CO2 + NADPH + H+ (R09291, EC 1.3.1.85). Catalysed by crotonyl-CoA carboxylase/reductase: pteB (SAVERM_414).
- (2S)-Ethylmalonyl-CoA <=> (2R)-Ethylmalonyl-CoA (R09979, EC 5.1.99.1). Catalysed by methylmalonyl-CoA/ethylmalonyl-CoA epimerase: SAVERM_2857.
- (2R)-Ethylmalonyl-CoA <=> (2S)-Methylsuccinyl-CoA (R09292, EC 5.4.99.63). Catalysed by ethylmalonyl-CoA mutase: meaA1 (SAVERM_1912).
- Oxaloacetate + Acetyl-CoA <=> Citrate. Citrate + CoA <=> Acetyl-CoA + H2O + Oxaloacetate (R00351, EC 2.3.3.1). Catalysed by citrate synthase: citA3 (SAVERM_2427), SAVERM_2428, citA2 (SAVERM_3859), citA1 (SAVERM_5330).
- Isocitrate <=> Oxalosuccinate. Isocitrate + NADP+ <=> Oxalosuccinate + NADPH + H+ (R01899, EC 1.1.1.42). Catalysed by isocitrate dehydrogenase: icdA.
- Oxalosuccinate <=> 2-Oxoglutarate. Oxalosuccinate <=> 2-Oxoglutarate + CO2 (R00268, EC 1.1.1.42). Catalysed by isocitrate dehydrogenase: icdA.
- 2-Oxoglutarate <=> L-Glutamate. L-Glutamate + NADP+ + H2O <=> 2-Oxoglutarate + Ammonia + NADPH + H+ (R00248, EC 1.4.1.13, 1.4.1.3). Catalysed by glutamate dehydrogenase (NAD(P)+): gdhA2 (SAVERM_1636); glutamate synthase (NADPH) large chain: gltB (SAVERM_6189); glutamate synthase (NADPH) small chain: gltD1 (SAVERM_6190), gltD2 (SAVERM_6258).
- Glycine <=> L-Serine. 5,10-Methylenetetrahydrofolate + Glycine + H2O <=> Tetrahydrofolate + L-Serine (R00945, EC 2.1.2.1). Catalysed by glycine hydroxymethyltransferase: glyA1 (SAVERM_2775), glyA2 (SAVERM_2908), glyA3 (SAVERM_3419).
- D-Glycerate <=> 2-Phospho-D-glycerate. D-Glycerate + ATP <=> 2-Phospho-D-glycerate + ADP (R08572, EC 2.7.1.165). Catalysed by glycerate 2-kinase: glxK (SAVERM_1918).
- 2-Phospho-D-glycerate <=> Phosphoenolpyruvate. 2-Phospho-D-glycerate <=> Phosphoenolpyruvate + H2O (R00658, EC 4.2.1.11). Catalysed by enolase 1/2/3: eno (SAVERM_3533).
